Propanoate metabolism in Alloiococcus otitis ATCC 51267
Subsystem of 883081.3 (emmamglass/ProbioticsAndWomensHealth), a genome-scale metabolic model of Alloiococcus otitis ATCC 51267. It holds 4 reactions and 5 genes.
The model file names no subsystems; reactions are grouped by the subsystem or pathway that their identifiers have in BiGG, VMH, KEGG or MetaCyc, so a group may be only a fragment of its pathway.
The model names genes by KEGG entries, such as amt:Amet_4246. These are probably homologs, not this organism's own genes.

reaction | equation | compartment | EC | gene rule | PMID
Acetoacetyl-CoA:acetate CoA-transferase | Acetate + Acetoacetyl-CoA ⇌ Acetyl-CoA + Acetoacetate | cytosol | 2.8.3.-, 2.8.3.8 | amt:Amet_4246 or soz:Spy49_1269 | -
ATP:propanoate phosphotransferase | Propionate + ATP ⇌ ADP + Propionyl phosphate | cytosol | 2.7.2.1, 2.7.2.15 | dpm:FNV33_07290 | -
PTAALT-RXN | Phosphate + Propionyl-CoA ⇌ Propionyl phosphate + CoA | cytosol | 2.3.1.-, 2.3.1.222, 2.3.1.8 | dpm:FNV33_08395 | -
2-Oxobutanoate formate lyase | 2-Oxobutyrate + CoA ⇌ Formate + Propionyl-CoA | cytosol | 2.3.1.-, 2.3.1.54 | marr:BKP56_09615 | -

Genes: amt:Amet_4246, soz:Spy49_1269, dpm:FNV33_08395, dpm:FNV33_07290, marr:BKP56_09615